One subsystem of AGORA2 Streptococcus mutans TCI 399, a genome-scale metabolic model of Streptococcus mutans TCI 399, version 2.01: 8 reactions and 13 genes.

1. D-Arabinonate hydro-lyase
   D-Arabinonate <-> 2-Dehydro-3-deoxy-D-xylonate + H2O  (cytosol)
   Genes: WP_019316777.1 or WP_019322096.1

2. L-arabinitol:NADP oxidoreductase, EC 1.1.1.21
   L-arabinitol + NADP+ <-> L-arabinose + H+ + NADPH  (cytosol)
   Genes: K3W_RS0103755

3. L-arabinose isomerase, EC 5.3.1.4
   L-arabinose <-> L-Ribulose  (cytosol)
   Genes: K3W_RS0108300 or WP_002262655.1

4. D ribose aldose ketose isomerase
   D-ribose <-> D-ribulose  (cytosol)
   Genes: K3W_RS0102400

5. ATP:D-galacturonate 1-phosphotransferase
   ATP + D-Galacturonate <-> ADP + D-Galacturonate 1-phosphate  (cytosol)
   Genes: WP_002262709.1

6. L-ribulose-5-phosphate 3-epimerase, EC 5.1.3.22, 5.-.-.-
   L-Ribulose 5-phosphate <-> L-Xylulose 5-phosphate  (cytosol)
   Genes: I6L88_RS00900 [WP_002263678.1] or K3W_RS0107990

7. L-ribulose-phosphate 4-epimerase, EC 5.1.3.4
   L-Ribulose 5-phosphate <-> D-xylulose 5-phosphate(2-)  (cytosol)
   Genes: K3W_RS0101180 or WP_002262722.1

8. xylose isomerase, EC 5.3.1.5
   aldehydo-D-xylose <-> D-xylulose  (cytosol)
   Genes: WP_002262911.1 or K3W_RS0101325

Genes: WP_019316777.1, WP_019322096.1, K3W_RS0103755, K3W_RS0108300, WP_002262655.1, K3W_RS0102400, WP_002262709.1, I6L88_RS00900, K3W_RS0107990, K3W_RS0101180, WP_002262722.1, WP_002262911.1, K3W_RS0101325

Subsystem: Pentose and glucuronate interconversions